No description (dengxiao01/model_contorl): genome-scale metabolic model of Chlorobaculum tepidum TLS
File rhea_CHLTE.COBRA-sbml3.xml in the GitHub repository dengxiao01/model_contorl.
Description: No description
Organism: Chlorobaculum tepidum (strain ATCC 49652 / DSM 12025 / NBRC 103806 / TLS) (Chlorobium tepidum) (Strain: ATCC 49652 / DSM 12025 / NBRC 103806 / TLS)
Lineage: Bacteria, Chlorobi, Chlorobia, Chlorobiales, Chlorobiaceae, Chlorobaculum

The model has 235 reactions, 423 metabolites and 225 genes. Metabolites by compartment: generic compartment 1 423.
The model file names no subsystems; reactions are grouped by the subsystem or pathway that their identifiers have in BiGG, VMH, KEGG or MetaCyc, so a group may be only a fragment of its pathway.

Subsystems (reactions, genes):
- Reactions with no subsystem: 95, 97
- Cofactor and Prosthetic Group Biosynthesis: 24, 24
- Nucleotide Salvage Pathway: 13, 10
- Arginine and proline metabolism: 11, 11
- Purine and Pyrimidine Biosynthesis: 10, 10
- Histidine metabolism: 8, 9
- Tyrosine, Tryptophan, and Phenylalanine Metabolism: 7, 7
- Cell Envelope Biosynthesis: 5, 5
- Glycolysis / Gluconeogenesis: 5, 6
- Biosynthesis of steroids: 3, 3
- Peptidoglycan biosynthesis: 3, 3
- Threonine and Lysine Metabolism: 2, 2
- Amino acid metabolism: Proline and Arginine metabolism: 2, 2
- Phenylalanine, tyrosine and tryptophan biosynthesis: 2, 2
- Lysine biosynthesis: 2, 2
- Amino acid metabolism: Lysine biosynthesis: 2, 2
- Thiamine metabolism: 2, 2
- bacteriochlorophyll d biosynthesis: 2, 1
- Purine metabolism: 2, 2
- Valine, leucine, and isoleucine metabolism: 2, 2
- Methionine Metabolism: 2, 2
- Nucleotides: 2, 2
- Glutamate metabolism: 1, 2
- Citric Acid Cycle: 1, 1
- Glycolysis/Gluconeogenesis/Entner-Doudoroff pathway: 1, 1
- Tetrahydrobiopterin: 1, 1
- Cofactor biosynthesis: Thiamine (B1): 1, 1
- Vitamin B6 metabolism: 1, 1
- Pentose phosphate pathway: 1, 1
- thiamine diphosphate biosynthesis I (E. coli): 1, 1
- molybdenum cofactor biosynthesis: 1, 1
- CDP-diacylglycerol biosynthesis III: 1, 1
- Folate biosynthesis: 1, 1
- Cysteine and methionine metabolism: 1, 1
- Glycine, serine and threonine metabolism: 1, 2
- D-Glutamine and D-glutamate metabolism: 1, 1
- Amino Acid Metabolism: 1, 1
- superpathway of adenosylcobalamin salvage from cobinamide I: 1, 1
- Biomass and maintenance functions: 1, 2
- Pantothenate and CoA biosynthesis: 1, 1
- Glycine and Serine Metabolism: 1, 1
- NAD Metabolism: 1, 1
- Purine metabolism (De novo): 1, 1
- TCA cycle;CO2 fixation: 1, 1
- Pyruvate metabolism: 1, 1
- Cofactor and Prosthetic Group Biosynthesis, Pantothenate and CoA Biosynthesis: 1, 1
- Lipopolysaccharide biosynthesis: 1, 1
- Alanine and aspartate metabolism;Glycine, serine and threonine metabolism: 1, 1
- Alanine and Aspartate Metabolism: 1, 1
- Glycerophospholipid metabolism: 1, 1
- Alternate Carbon Metabolism: 1, 1